24hDMCAPerturbationInput (HigherPlantsModelling/Frontiers-in-Plant-Science): ReductiveOPPP
Organism: an organism or community that the file does not name
8 reactions.

reaction | equation | compartment | EC | gene rule | PMID
RPE: Ribulose 5-phosphate 3-epimerase | Ru5P ⇌ Xu5P | cytosol | 5.1.3.1 | - | -
RPEc: Ribulose 5-Phosphate 3-Epimerase | Ru5P ⇌ Xu5P | d | - | - | -
TKTc | R5P + Xu5P ⇌ G3P + S7P | d | - | - | -
TKT | G3P + S7P → R5P + Xu5P | cytosol | - | - | -
RPE_n: Ribulose 5-phosphate 3-epimerase | Ru5P ⇌ Xu5P | cytosol | 5.1.3.1 | - | -
RPEc_n: Ribulose 5-Phosphate 3-Epimerase | Ru5P ⇌ Xu5P | nucleus | - | - | -
TKTc_n | R5P + Xu5P ⇌ G3P + S7P | nucleus | - | - | -
TKT_n | G3P + S7P → R5P + Xu5P | cytosol | - | - | -